Tropane, piperidine and pyridine alkaloid biosynthesis in Streptomyces venezuelae (strain ATCC 10712 / CBS 650.69 / DSM 40230 / JCM 4526 / NBRC 13096 / PD 04745)
Subsystem of Path2Models BMID000000142204, a genome-scale metabolic model of Streptomyces venezuelae (strain ATCC 10712 / CBS 650.69 / DSM 40230 / JCM 4526 / NBRC 13096 / PD 04745). It holds 4 reactions and 4 genes.
The model assigns no subsystems; reactions are grouped by the KEGG pathway of their KEGG reaction, so a group may be only a fragment of its pathway. Arrows are two-way because the pipeline did not curate directions.

- 2-oxoglutarate + L-phenylalanine <=> keto-phenylpyruvate + L-glutamate in the intracellular. L-Phenylalanine:2-oxoglutarate aminotransferase (EC 2.6.1.1, 2.6.1.24, 2.6.1.42, 2.6.1.5, 2.6.1.57, 2.6.1.58, 2.6.1.60, 2.6.1.7, 2.6.1.9), encoded by SVEN_1500 or SVEN_1707 or SVEN_3711.
- pyruvate + L-phenylalanine <=> keto-phenylpyruvate + L-alanine zwitterion in the intracellular. L-phenylalanine:pyruvate aminotransferase (EC 2.6.1.58), encoded by SVEN_1500 or SVEN_1707 or SVEN_3711.
- H(+) + NH4(+) + 1-methylpyrrolinium + hydrogen peroxide <=> H(+) + N-methylputrescinium(2+) + dioxygen in the intracellular. primary-amine oxidase (EC 1.4.3.21, 1.4.3.6), encoded by SVEN_5900.
- H(+) + H2O + dioxygen + cadaverine <=> H(+) + NH4(+) + hydrogen peroxide + 5-aminopentanal in the intracellular. primary-amine oxidase (EC 1.4.3.21), encoded by SVEN_5900.